# Cardiolipin Biosynthesis CL(i-14:0/i-14:0/i-18:0/21:0) (SMP0505682)

Organism: Mus musculus
Category: Metabolite Pathway / Metabolic

## Summary
Cardiolipin (CL) is an important component of the inner mitochondrial membrane where it constitutes about 20% of the total lipid composition. It is essential for the optimal function of numerous enzymes that are involved in mitochondrial energy metabolism (Wikipedia). Cardiolipin biosynthesis occurs mainly in the mitochondria, but there also exists an alternative synthesis route for CDP-diacylglycerol that takes place in the endoplasmic reticulum. This second route may supplement this pathway. All membrane-localized enzymes are coloured dark green in the image. First, dihydroxyacetone phosphate (or glycerone phosphate) from glycolysis is used by the cytosolic enzyme glycerol-3-phosphate dehydrogenase [NAD(+)] to synthesize sn-glycerol 3-phosphate. Second, the mitochondrial outer membrane enzyme glycerol-3-phosphate acyltransferase esterifies an acyl-group to the sn-1 position of sn-glycerol 3-phosphate to form 1-acyl-sn-glycerol 3-phosphate (lysophosphatidic acid or LPA). Third, the enzyme 1-acyl-sn-glycerol-3-phosphate acyltransferase converts LPA into phosphatidic acid (PA or 1,2-diacyl-sn-glycerol 3-phosphate) by esterifying an acyl-group to the sn-2 position of the glycerol backbone. PA is then transferred to the inner mitochondrial membrane to continue cardiolipin synthesis. Fourth, magnesium-dependent phosphatidate cytidylyltransferase catalyzes the conversion of PA into CDP-diacylglycerol. Fifth, CDP-diacylglycerol--glycerol-3-phosphate 3-phosphatidyltransferase synthesizes phosphatidylglycerophosphate (PGP). Sixth, phosphatidylglycerophosphatase and protein-tyrosine phosphatase dephosphorylates PGP to form phosphatidylglycerol (PG). Last, cardiolipin synthase catalyzes the synthesis of cardiolipin by transferring a phosphatidyl group from a second CDP-diacylglycerol to PG. It requires a divalent metal cation cofactor.

## References
PMID 3027100, PMID 3755721, PMID 3015943, PMID 1721057, PMID 16682971, PMID 16141072